AGORA2 Salmonella enterica subsp enterica serovar Enteritidis str 543463 22 17: ROS detoxification
Organism: Salmonella enterica subsp enterica serovar Enteritidis str 543463 22 17
3 reactions and 7 genes.

- 2 proton + 2 superoxide => Hydrogen peroxide + O2 in the cytosol. Superoxide Dismutase (EC 1.15.1.1), encoded by SEEE2217_RS34575 or SEEE2217_RS42570 or (SEEE2217_RS42360 or SEEE2217_RS43385).
- Hydrogen peroxide + Reduced thioredoxin => 2 Water + Oxidized thioredoxin in the cytosol. hydrogen peroxide reductase (thioredoxin) (EC 1.11.1.7), encoded by SEEE2217_RS37740.
- 2 Hydrogen peroxide => 2 Water + O2 in the cytosol. Hydrogen-Peroxide:Hydrogen-Peroxide Oxidoreductase Ec:1.11.1.6, encoded by SEEE2217_RS34305 or SEEE2217_RS28970.